Path2Models BMID000000140832: Peptidoglycan biosynthesis
Organism: Dinoroseobacter shibae (strain DFL 12)
14 reactions and 10 genes.
The model assigns no subsystems; reactions are grouped by the KEGG pathway of their KEGG reaction, so a group may be only a fragment of its pathway. Arrows are two-way because the pipeline did not curate directions.

- H(+) + UDP-N-acetylmuramoyl-L-alanyl-D-glutamyl-6-carboxy-L-lysyl-D-alanyl-D-alanine + ADP + phosphate <=> UDP-N-acetylmuramoyl-L-alanyl-D-gamma-glutamyl-meso-2,6-diaminoheptanedioate(4-) + ATP + D-alanyl-D-alanine in the intracellular. UDP-N-acetylmuramoyl-L-alanyl-D-glutamyl-meso-2,6-diaminoheptanedioate:D-alanyl-D-alanine ligase(ADP-forming) (EC 6.3.2.10, 6.3.2.15), encoded by Dshi_2470.
- H(+) + D-alanyl-D-alanine + ADP + phosphate <=> 2 D-alanine zwitterion + ATP in the intracellular. D-alanine:D-alanine ligase (ADP-forming) (EC 6.3.2.4), encoded by Dshi_2419.
- H(+) + ADP + UDP-N-acetyl-alpha-D-muramoyl-L-alanyl-gamma-D-glutamyl-L-lysyl-D-alanyl-D-alanine + phosphate <=> ATP + D-alanyl-D-alanine + UDP-N-acetylmuramoyl-L-alanyl-D-gamma-glutamyl-L-lysine(3-) in the intracellular. UDP-N-acetylmuramoyl-L-alanyl-D-glutamyl-L-lysine:alanyl-D-alanine ligase (ADP-forming) (EC 6.3.2.10), encoded by Dshi_2470.
- H(+) + UDP-N-acetylmuramoyl-L-alanyl-D-gamma-glutamyl-meso-2,6-diaminoheptanedioate(4-) + ADP + phosphate <=> ATP + meso-2,6-diaminopimelic acid dizwitterion + UDP-N-acetylmuramoyl-L-alanyl-D-glutamate(4-) in the intracellular. UDP-N-acetylmuramoyl-L-alanyl-D-glutamate:(L)-meso-2,6-diaminoheptanedioate gamma-ligase (ADP-forming) (EC 6.3.2.13), encoded by Dshi_2471.
- H(+) + ADP + phosphate + UDP-N-acetylmuramoyl-L-alanyl-D-glutamate(4-) <=> UDP-N-acetylmuramoyl-L-alaninate(3-) + ATP + D-glutamate in the intracellular. UDP-N-acetylmuramoyl-L-alanine:D-glutamate ligase(ADP-forming) (EC 6.3.2.9), encoded by Dshi_2451.
- H(+) + UDP-N-acetylmuramoyl-L-alaninate(3-) + ADP + phosphate <=> ATP + L-alanine zwitterion + UDP-N-acetyl-alpha-D-muramate in the intracellular. UDP-N-acetylmuramate:L-alanine ligase (ADP-forming) (EC 6.3.2.8), encoded by Dshi_2422.
- H(+) + NADH(2-) + UDP-N-acetyl-3-O-(1-carboxylatovinyl)-alpha-D-glucosamine <=> UDP-N-acetyl-alpha-D-muramate + NAD(+) in the intracellular. UDP-N-acetylmuramate:NADP+ oxidoreductase (EC 1.1.1.158), encoded by Dshi_2420.
- H(+) + UDP-N-acetyl-3-O-(1-carboxylatovinyl)-alpha-D-glucosamine + NADPH <=> NADP(+) + UDP-N-acetyl-alpha-D-muramate in the intracellular. UDP-N-acetylmuramate:NADP+ oxidoreductase (EC 1.1.1.158), encoded by Dshi_2420.
- H2O + Undecaprenyl diphosphate <=> H(+) + ditrans,octacis-undecaprenyl phosphate + phosphate in the intracellular. undecaprenyl-diphosphate phosphohydrolase (EC 3.6.1.27), encoded by Dshi_3593.
- undecaprenyldiphosphonato-N-acetylmuramoyl-L-alanyl-D-gamma-glutamyl-L-lysyl-D-alanyl-D-alanine + UMP(2-) <=> UDP-N-acetyl-alpha-D-muramoyl-L-alanyl-gamma-D-glutamyl-L-lysyl-D-alanyl-D-alanine + ditrans,octacis-undecaprenyl phosphate in the intracellular. UDPMurAc(oyl-L-Ala-D-gamma-Glu-L-Lys-D-Ala-D-Ala):undecaprenyl-phosphate phospho-N-acetylmuramoyl-pentapeptide-transferase (EC 2.7.8.13), encoded by Dshi_2469.
- UDP-N-acetylmuramoyl-L-alanyl-D-glutamyl-6-carboxy-L-lysyl-D-alanyl-D-alanine + ditrans,octacis-undecaprenyl phosphate <=> N-acetylmuramoyl-L-alanyl-D-glutamyl-meso-2,6-diaminopimelyl-D-alanyl-D-alanine-diphosphoundecaprenol + UMP(2-) in the intracellular. UDP-N-acetylmuramoyl-L-alanyl-gamma-D-glutamyl-meso-2,6-diaminopimeloyl-D-alanyl-D-alanine:undecaprenyl-phosphate phospho-N-acetylmuramoyl-pentapeptide-transferase (EC 2.7.8.13), encoded by Dshi_2469.
- H(+) + N-acetylmuramoyl-L-alanyl-D-glutamyl-meso-2,6-diaminopimelyl-D-alanyl-D-alanine-diphosphoundecaprenyl-N-acetylglucosamine + UDP <=> N-acetylmuramoyl-L-alanyl-D-glutamyl-meso-2,6-diaminopimelyl-D-alanyl-D-alanine-diphosphoundecaprenol + UDP-N-acetyl-alpha-D-glucosamine(2-) in the intracellular. UDP-N-acetyl-D-glucosamine:undecaprenyl-diphospho-N-acetylmuramoyl-L-alanyl-gamma-D-glutamyl-meso-2,6-diaminopimeloyl-D-alanyl-D-alanine 4-beta-N-acetylglucosaminlytransferase (EC 2.4.1.227), encoded by Dshi_2423.
- UDP-N-acetyl-alpha-D-glucosamine(2-) + phosphoenolpyruvate <=> UDP-N-acetyl-3-O-(1-carboxylatovinyl)-alpha-D-glucosamine + phosphate in the intracellular. Phosphoenolpyruvate:UDP-N-acetyl-D-glucosamine 1-carboxyvinyl-transferase (EC 2.5.1.7), encoded by Dshi_0977.
- H(+) + undecaprenyldiphosphonato-N-acetyl-(N-acetylglucosaminyl)muramoyl-L-alanyl-gamma-D-glutamyl-L-lysyl-D-alanyl-D-alanine + UDP <=> undecaprenyldiphosphonato-N-acetylmuramoyl-L-alanyl-D-gamma-glutamyl-L-lysyl-D-alanyl-D-alanine + UDP-N-acetyl-alpha-D-glucosamine(2-) in the intracellular. UDP-N-acetyl-D-glucosamine:N-acetyl-alpha-D-muramyl(oyl-L-Ala-gamma-D-Glu-L-Lys-D-Ala-D-Ala)-diphosphoundecaprenol 4-beta-N-acetylglucosaminlytransferase (EC 2.4.1.227), encoded by Dshi_2423.